# Cardiolipin Biosynthesis CL(a-15:0/a-15:0/a-15:0/i-24:0) (SMP0413922)

Organism: Mus musculus
Category: Metabolite Pathway / Metabolic

## Description
Cardiolipin (CL) is an important component of the inner mitochondrial membrane where it constitutes about 20% of the total lipid composition. It is essential for the optimal function of numerous enzymes that are involved in mitochondrial energy metabolism (Wikipedia). Cardiolipin biosynthesis occurs mainly in the mitochondria, but there also exists an alternative synthesis route for CDP-diacylglycerol that takes place in the endoplasmic reticulum. This second route may supplement this pathway. All membrane-localized enzymes are coloured dark green in the image. First, dihydroxyacetone phosphate (or glycerone phosphate) from glycolysis is used by the cytosolic enzyme glycerol-3-phosphate dehydrogenase [NAD(+)] to synthesize sn-glycerol 3-phosphate. Second, the mitochondrial outer membrane enzyme glycerol-3-phosphate acyltransferase esterifies an acyl-group to the sn-1 position of sn-glycerol 3-phosphate to form 1-acyl-sn-glycerol 3-phosphate (lysophosphatidic acid or LPA). Third, the enzyme 1-acyl-sn-glycerol-3-phosphate acyltransferase converts LPA into phosphatidic acid (PA or 1,2-diacyl-sn-glycerol 3-phosphate) by esterifying an acyl-group to the sn-2 position of the glycerol backbone. PA is then transferred to the inner mitochondrial membrane to continue cardiolipin synthesis. Fourth, magnesium-dependent phosphatidate cytidylyltransferase catalyzes the conversion of PA into CDP-diacylglycerol. Fifth, CDP-diacylglycerol--glycerol-3-phosphate 3-phosphatidyltransferase synthesizes phosphatidylglycerophosphate (PGP). Sixth, phosphatidylglycerophosphatase and protein-tyrosine phosphatase dephosphorylates PGP to form phosphatidylglycerol (PG). Last, cardiolipin synthase catalyzes the synthesis of cardiolipin by transferring a phosphatidyl group from a second CDP-diacylglycerol to PG. It requires a divalent metal cation cofactor.

## Proteins
Glycerol-3-phosphate dehydrogenase [NAD(+)], cytoplasmic (Gpd1, P13707); Glycerol-3-phosphate dehydrogenase [NAD(+)], cytoplasmic (Gpd1, Q5DTS5); 1-Acyl-sn-glycerol-3-phosphate acyltransferase epsilon (Agpat5, Q9D1E8); 1-acyl-sn-glycerol-3-phosphate acyltransferase epsilon (Agpat5, Q8CGN6); Phosphatidate cytidylyltransferase 2 (Cds2, Q99L43); Phosphatidate cytidylyltransferase 2 (Cds2, Q6NSU1); CDP-diacylglycerol--glycerol-3-phosphate 3-phosphatidyltransferase, mitochondrial (Pgs1, Q8BHF7); CDP-diacylglycerol--glycerol-3-phosphate 3-phosphatidyltransferase, mitochondrial (Pgs1, Q8R4R7); Phosphatidylglycerophosphatase and protein-tyrosine phosphatase 1 (Ptpmt1, Q66GT5); Phosphatidylglycerophosphatase and protein-tyrosine phosphatase 1 (Ptpmt1, Q9D622); Glycerol-3-phosphate acyltransferase; Cardiolipin synthase

## Genes in the diagram
Gpam, Crls1

## Metabolites
Anteisopentadecanoyl-CoA; CDP-DG(a-15:0/a-15:0); CDP-DG(a-15:0/i-24:0); Coenzyme A; Cytidine monophosphate; Cytidine triphosphate; Dihydroxyacetone phosphate; Glycerol 3-phosphate; Hydrogen Ion; NAD; NADH; PG(16:0/16:0); Phosphate; Pyrophosphate; Water

## Reactions among these elements
1. Dihydroxyacetone phosphate + NADH => Glycerol 3-phosphate + NAD; catalyst: Glycerol-3-phosphate dehydrogenase [NAD(+)], cytoplasmic (Gpd1)

## References
PMID 3027100, PMID 3755721, PMID 3015943, PMID 1721057, PMID 16682971, PMID 16141072